One subsystem of Lactobacillus salivarius strain 609_LSAL (Tjmoutinho/Lactobacillus), a genome-scale metabolic model of Ligilactobacillus salivarius: 3 reactions and 1 gene.
The model file names no subsystems; reactions are grouped by the subsystem or pathway that their identifiers have in BiGG, VMH, KEGG or MetaCyc, so a group may be only a fragment of its pathway.

- H2O + GTP -> Formate + H+ + 7,8-Dihydroneopterin 3'-triphosphate in the cytosol. GTP 7,8-8,9-dihydrolase (EC 3.5.4.16), encoded by 1624_._26_._peg_._1380.
- 1-4-Dihydroxy-2-naphthoate + Farnesylfarnesylgeraniol -> CO2 + PPi + 2-Demethylmenaquinol 8 in the cytosol. 1,4-dihydroxy-2-naphthoate octaprenyltransferase (EC 2.5.1.74), no gene assigned.
- S-Adenosyl-L-methionine + 2-Demethylmenaquinol 8 -> S-Adenosyl-homocysteine + H+ + Menaquinol 8 in the cytosol. S-adenosylmethione:2-demthylmenaquinole methyltransferase (menaquinone 8) (EC 2.1.1.163), no gene assigned.

Subsystem: superpathway of chorismate metabolism